KBase model GCF_000016185.1: Amino sugar and nucleotide sugar metabolism
Organism: Rhodospirillum centenum SW
11 reactions and 13 genes.
The model file names no subsystems; reactions are grouped by the subsystem or pathway that their identifiers have in BiGG, VMH, KEGG or MetaCyc, so a group may be only a fragment of its pathway.

- CDP-glucose → H2O + CDP-4-dehydro-6-deoxy-D-glucose in the cytosol. CDPglucose 4,6-hydro-lyase (EC 4.2.1.45), encoded by RC1_RS18080.
- H2O + N-Acetyl-D-glucosamine 6-phosphate ⇌ Acetate + D-Glucosamine phosphate in the cytosol. N-Acetyl-D-glucosamine-6-phosphate amidohydrolase (EC 3.5.1.25), encoded by RC1_RS06745.
- D-Glucosamine1-phosphate ⇌ D-Glucosamine phosphate in the cytosol. D-Glucosamine 1-phosphate 1,6-phosphomutase (EC 5.4.2.10), encoded by RC1_RS08600.
- H2O + Phosphoenolpyruvate + N-Acetyl-D-mannosamine → Phosphate + Neu5Ac in the cytosol. phosphoenolpyruvate:N-acetyl-D-mannosamine C-(1-carboxyvinyl)transferase (phosphate-hydrolysing, 2-carboxy-2-oxoethyl-forming) (EC 2.5.1.56, 4.1.3.19), encoded by RC1_RS18040.
- CTP + Neu5Ac → PPi + H+ + CMP-N-acetylneuraminate in the cytosol. CTP:N-acetylneuraminate cytidylyltransferase (EC 2.7.7.43), encoded by RC1_RS18025.
- UDP-glucose + Sulfite ⇌ H2O + UDP-6-sulfoquinovose in the cytosol. UDP-6-sulfo-6-deoxyglucose sulfohydrolase (EC 3.13.1.1), encoded by RC1_RS11045.
- NADP + UDP-MurNAc ⇌ NADPH + H+ + UDP-N-acetylglucosamine enolpyruvate in the cytosol. UDP-N-acetylmuramate:NADP+ oxidoreductase (EC 1.1.1.158, 1.3.1.98), encoded by RC1_RS02880.
- UDP-N-acetylglucosamine + Phosphoenolpyruvate ⇌ Phosphate + UDP-N-acetylglucosamine enolpyruvate in the cytosol. Phosphoenolpyruvate:UDP-N-acetyl-D-glucosamine 1-carboxyvinyl-transferase (EC 2.5.1.7), encoded by RC1_RS07920.
- Acetyl-CoA + D-Glucosamine1-phosphate → CoA + H+ + N-Acetyl-D-glucosamine1-phosphate in the cytosol. Acetyl-CoA:D-glucosamine-1-phosphate N-acetyltransferase (EC 2.3.1.157), encoded by RC1_RS07635.
- UTP + N-Acetyl-D-glucosamine1-phosphate ⇌ PPi + UDP-N-acetylglucosamine in the cytosol. UTP:N-acetyl-alpha-D-glucosamine-1-phosphate uridylyltransferase (EC 2.7.7.23), encoded by RC1_RS07635.
- UDP-N-acetylglucosamine ⇌ UDP-N-acetyl-D-galactosamine in the cytosol. UDP-N-acetyl-D-glucosamine 4-epimerase (EC 5.1.3.2, 5.1.3.7), encoded by RC1_RS07945 and RC1_RS19280 and RC1_RS12210 and RC1_RS19070.

Genes: RC1_RS18080, RC1_RS18025, RC1_RS07945, RC1_RS19280, RC1_RS12210, RC1_RS19070, RC1_RS06745, RC1_RS18040, RC1_RS11045, RC1_RS02880, RC1_RS07920, RC1_RS07635, RC1_RS08600